Pathway: 2-Oxocarboxylic acid metabolism - Streptococcus intermedius JTH08
KEGG pathway sie01210
Organism: Streptococcus intermedius JTH08 (Prokaryotes > Bacteria > Bacilli > Streptococcus)
Projected from a reference pathway through KEGG orthologs, so not all of it need apply to this organism.
Class: Pathway map

Reactions:
Pyruvate => (S)-2-Acetolactate. (S)-2-Acetolactate + CO2 <=> 2 Pyruvate (R00226, EC 2.2.1.6). Catalysed by acetolactate synthase I/II/III large subunit: alsS (SCIM_1130).
3-Methyl-2-oxobutanoic acid <=> L-Valine. L-Valine + 2-Oxoglutarate <=> 3-Methyl-2-oxobutanoic acid + L-Glutamate (R01214, EC 2.6.1.42). Catalysed by branched-chain amino acid aminotransferase: SCIM_0826.
2-Oxobutanoate => (S)-2-Aceto-2-hydroxybutanoate. Pyruvate + 2-Oxobutanoate <=> (S)-2-Aceto-2-hydroxybutanoate + CO2 (R08648, EC 2.2.1.6). Catalysed by acetolactate synthase I/II/III large subunit: alsS.
(S)-3-Methyl-2-oxopentanoic acid <=> L-Isoleucine. L-Isoleucine + 2-Oxoglutarate <=> (S)-3-Methyl-2-oxopentanoic acid + L-Glutamate (R02199, EC 2.6.1.42). Catalysed by branched-chain amino acid aminotransferase: SCIM_0826.
L-Glutamate => N-Acetyl-L-glutamate. Acetyl-CoA + L-Glutamate <=> CoA + N-Acetyl-L-glutamate (R00259, EC 2.3.1.1). Catalysed by N-acetylglutamate synthase: SCIM_0108.
L-Aspartate => 4-Phospho-L-aspartate. ATP + L-Aspartate <=> ADP + 4-Phospho-L-aspartate (R00480, EC 2.7.2.4). Catalysed by aspartate kinase: lysC (SCIM_0270).
4-Phospho-L-aspartate => L-Aspartate 4-semialdehyde. L-Aspartate 4-semialdehyde + Orthophosphate + NADP+ <=> 4-Phospho-L-aspartate + NADPH + H+ (R02291, EC 1.2.1.11). Catalysed by aspartate-semialdehyde dehydrogenase: asd (SCIM_0972).
2-Oxoglutarate <=> L-Glutamate. L-Alanine + 2-Oxoglutarate <=> Pyruvate + L-Glutamate (R00258, EC 2.6.1.2). Catalysed by alanine-synthesizing transaminase: SCIM_1285.
Pyruvate => Acetyl-CoA. 2 Reduced ferredoxin + Acetyl-CoA + CO2 + 2 H+ <=> 2 Oxidized ferredoxin + Pyruvate + CoA (R01196, EC 1.2.7.1). Catalysed by pyruvate-ferredoxin/flavodoxin oxidoreductase: SCIM_0646.
Pyruvate => Acetyl-CoA. Pyruvate + CoA + Oxidized flavodoxin <=> Acetyl-CoA + CO2 + Reduced flavodoxin (R10866, EC 1.2.8.1). Catalysed by pyruvate-ferredoxin/flavodoxin oxidoreductase: SCIM_0646.
(S)-2-Acetolactate => (R)-Acetoin. (S)-2-Acetolactate <=> (R)-Acetoin + CO2 (R02948, EC 4.1.1.5). Catalysed by acetolactate decarboxylase: aldB (SCIM_1129).
2-Oxobutanoate <=> (S)-2-Aminobutanoate. (S)-2-Aminobutanoate + 2-Oxoglutarate <=> 2-Oxobutanoate + L-Glutamate (R10991, EC 2.6.1.42). Catalysed by branched-chain amino acid aminotransferase: SCIM_0826.
4-Methyl-2-oxopentanoate <=> L-Leucine. L-Leucine + 2-Oxoglutarate <=> 4-Methyl-2-oxopentanoate + L-Glutamate (R01090, EC 2.6.1.42). Catalysed by branched-chain amino acid aminotransferase: SCIM_0826.
Links 2-Oxo-5-methylthiopentanoic acid and Homomethionine. 2-Oxo-5-methylthiopentanoic acid + L-Amino acid <=> Homomethionine + 2-Oxo acid (R08622, EC 2.6.1.-). Catalysed by branched-chain amino acid aminotransferase: SCIM_0826.
Links 2-Oxo-6-methylthiohexanoic acid and Dihomomethionine. 2-Oxo-6-methylthiohexanoic acid + L-Amino acid <=> Dihomomethionine + 2-Oxo acid (R08626, EC 2.6.1.-). Catalysed by branched-chain amino acid aminotransferase: SCIM_0826.

Modules complete in this genome:
Pyruvate oxidation, pyruvate => acetyl-CoA (M00307)
